Cardiolipin Biosynthesis CL(i-12:0/a-17:0/i-21:0/a-21:0)[rac] (SMP0420371)

Organism: Mus musculus
Category: Metabolite Pathway / Metabolic

Reactions among these elements
1. Dihydroxyacetone phosphate + NADH => Glycerol 3-phosphate + NAD; enzyme: Glycerol-3-phosphate dehydrogenase [NAD(+)], cytoplasmic (Gpd1)
2. Isododecanoyl-CoA + Glycerol 3-phosphate => Coenzyme A + LysoPA(i-12:0/0:0); enzyme: Glycerol-3-phosphate acyltransferase
3. LysoPA(i-12:0/0:0) + Anteisoheptadecanoyl-CoA => PA(i-12:0/a-17:0) + Coenzyme A; enzyme: 1-Acyl-sn-glycerol-3-phosphate acyltransferase epsilon
4. Cytidine triphosphate + PA(i-12:0/a-17:0) => Pyrophosphate + CDP-DG(i-12:0/a-17:0); enzyme: Phosphatidate cytidylyltransferase 2
5. CDP-DG(i-12:0/a-17:0) + Glycerol 3-phosphate => PGP(i-12:0/a-17:0) + Cytidine monophosphate; enzyme: CDP-diacylglycerol--glycerol-3-phosphate 3-phosphatidyltransferase, mitochondrial

Proteins
Glycerol-3-phosphate dehydrogenase [NAD(+)], cytoplasmic (Gpd1, P13707); Glycerol-3-phosphate dehydrogenase [NAD(+)], cytoplasmic (Gpd1, Q5DTS5); 1-Acyl-sn-glycerol-3-phosphate acyltransferase epsilon (Agpat5, Q9D1E8); 1-acyl-sn-glycerol-3-phosphate acyltransferase epsilon (Agpat5, Q8CGN6); Phosphatidate cytidylyltransferase 2 (Cds2, Q99L43); Phosphatidate cytidylyltransferase 2 (Cds2, Q6NSU1); CDP-diacylglycerol--glycerol-3-phosphate 3-phosphatidyltransferase, mitochondrial (Pgs1, Q8BHF7); CDP-diacylglycerol--glycerol-3-phosphate 3-phosphatidyltransferase, mitochondrial (Pgs1, Q8R4R7); Phosphatidylglycerophosphatase and protein-tyrosine phosphatase 1 (Ptpmt1, Q66GT5); Phosphatidylglycerophosphatase and protein-tyrosine phosphatase 1 (Ptpmt1, Q9D622); Glycerol-3-phosphate acyltransferase; Cardiolipin synthase

Genes in the diagram
Gpam, Crls1

Metabolites
Anteisoheptadecanoyl-CoA; CDP-DG(i-12:0/a-17:0); CDP-DG(i-21:0/a-21:0); Coenzyme A; Cytidine monophosphate; Cytidine triphosphate; Dihydroxyacetone phosphate; Glycerol 3-phosphate; Hydrogen Ion; Isododecanoyl-CoA; LysoPA(i-12:0/0:0); NAD; NADH; PA(i-12:0/a-17:0); PG(16:0/16:0); PGP(i-12:0/a-17:0); Phosphate; Pyrophosphate; Water

Summary
Cardiolipin (CL) is an important component of the inner mitochondrial membrane where it constitutes about 20% of the total lipid composition. It is essential for the optimal function of numerous enzymes that are involved in mitochondrial energy metabolism (Wikipedia). Cardiolipin biosynthesis occurs mainly in the mitochondria, but there also exists an alternative synthesis route for CDP-diacylglycerol that takes place in the endoplasmic reticulum. This second route may supplement this pathway. All membrane-localized enzymes are coloured dark green in the image. First, dihydroxyacetone phosphate (or glycerone phosphate) from glycolysis is used by the cytosolic enzyme glycerol-3-phosphate dehydrogenase [NAD(+)] to synthesize sn-glycerol 3-phosphate. Second, the mitochondrial outer membrane enzyme glycerol-3-phosphate acyltransferase esterifies an acyl-group to the sn-1 position of sn-glycerol 3-phosphate to form 1-acyl-sn-glycerol 3-phosphate (lysophosphatidic acid or LPA). Third, the enzyme 1-acyl-sn-glycerol-3-phosphate acyltransferase converts LPA into phosphatidic acid (PA or 1,2-diacyl-sn-glycerol 3-phosphate) by esterifying an acyl-group to the sn-2 position of the glycerol backbone. PA is then transferred to the inner mitochondrial membrane to continue cardiolipin synthesis. Fourth, magnesium-dependent phosphatidate cytidylyltransferase catalyzes the conversion of PA into CDP-diacylglycerol. Fifth, CDP-diacylglycerol--glycerol-3-phosphate 3-phosphatidyltransferase synthesizes phosphatidylglycerophosphate (PGP). Sixth, phosphatidylglycerophosphatase and protein-tyrosine phosphatase dephosphorylates PGP to form phosphatidylglycerol (PG). Last, cardiolipin synthase catalyzes the synthesis of cardiolipin by transferring a phosphatidyl group from a second CDP-diacylglycerol to PG. It requires a divalent metal cation cofactor.

References
PMID 3027100, PMID 3755721, PMID 3015943, PMID 1721057, PMID 16682971, PMID 16141072